Ascorbate and aldarate metabolism in Thermoanaerobacter mathranii (strain DSM 11426 / CIP 108742 / A3)
Subsystem of Path2Models BMID000000141536, a genome-scale metabolic model of Thermoanaerobacter mathranii (strain DSM 11426 / CIP 108742 / A3). It holds 5 reactions and 7 genes.
The model assigns no subsystems; reactions are grouped by the KEGG pathway of their KEGG reaction, so a group may be only a fragment of its pathway. Arrows are two-way because the pipeline did not curate directions.

- D-xylulose 5-phosphate(2-) <=> L-ribulose 5-phosphate(2-) in the intracellular. L-ribulose-5-phosphate 4-epimerase (EC 5.1.3.4), encoded by Tmath_0346 or Tmath_1685. KEGG R05850.
- L-xylulose 5-phosphate(2-) <=> L-ribulose 5-phosphate(2-) in the intracellular. L-ribulose-5-phosphate 3-epimerase (EC 5.-.-.-, 5.1.3.1, 5.1.3.22), encoded by Tmath_0345. KEGG R03244.
- ascorbate + Protein N(pi)-phospho-L-histidine <=> Protein histidine + L-ascorbate-6-phosphate in the intracellular. R07671 (EC 2.7.1.69), encoded by Tmath_0342 or Tmath_0343. KEGG R07671.
- H2O + L-ascorbate-6-phosphate <=> H(+) + 3-dehydro-L-gulonate 6-phosphate in the intracellular. R07677 (EC 3.1.1.-), encoded by Tmath_0347. KEGG R07677.
- H(+) + 3-dehydro-L-gulonate 6-phosphate <=> L-xylulose 5-phosphate(2-) + CO(2) in the intracellular. 3-dehydro-L-gulonate-6-phosphate carboxy-lyase (EC 4.1.1.85), encoded by Tmath_0344. KEGG R07125.